Citric acid cycle in Campylobacter jejuni subsp jejuni 110 21
Subsystem of AGORA2 Campylobacter jejuni subsp jejuni 110 21, a genome-scale metabolic model of Campylobacter jejuni subsp jejuni 110 21, version 2.01. It holds 19 reactions and 20 genes.

1. succinate dehyrdogenase, EC 1.3.99.1
   FADH2 + Ubiquinone-8 <-> FAD + Ubiquinol-8  (cytosol)
   Genes: (WP_002858522.1 or CJE3_RS00670 or CJE3_RS01645) and (CJE3_RS00675 or CJE3_RS01640)

2. aconitase (half-reaction A, Citrate hydro-lyase), EC 4.2.1.3
   Citrate <-> cis-Aconitate + H2O  (cytosol)
   Genes: CJE3_RS03770

3. aconitase (half-reaction B, Isocitrate hydro-lyase), EC 4.2.1.3
   cis-Aconitate + H2O <-> Isocitrate  (cytosol)
   Genes: CJE3_RS03770

4. Isocitrate Dehydrogenase (NADP), EC 1.1.1.42
   Isocitrate + NADP+ -> 2-Oxoglutarate + CO2 + NADPH  (cytosol)
   Genes: 889214.3.874_10.peg or 889214.3.874_10.peg

5. 2-oxoglutarate synthase (rev), EC 1.2.7.3
   CO2 + Reduced ferredoxin + Succinyl-CoA <-> 2-Oxoglutarate + CoA + Oxidized ferredoxin + H+  (cytosol)
   Genes: 889214.3.878_16.peg

6. citrate synthase, EC 2.3.3.1, 2.3.3.16, 2.3.3.3
   Acetyl-CoA + H2O + Oxaloacetate -> Citrate + CoA + H+  (cytosol)

7. Oxaloacetate synthase, reversible, EC 2.3.3.1, 2.3.3.3, 4.1.3.7
   Citrate + CoA + H+ <-> Acetyl-CoA + H2O + Oxaloacetate  (cytosol)
   Genes: 889214.3.779.peg

8. Malate Dehydrogenase, EC 1.1.1.299, 1.1.1.37
   L-malate + NAD+ <-> H+ + NADH + Oxaloacetate  (cytosol)
   Genes: 889214.3.875_38.peg

9. ITP oxaloacetate carboxy lyase adding ITP phosphoenolpyruvate forming, irreversible
   ITP(3-) + Oxaloacetate -> CO2 + IDP(3-) + Phosphoenolpyruvate  (cytosol)
   Genes: CJE3_RS03830

10. phosphoenolpyruvate carboxykinase, EC 4.1.1.49
   ATP + Oxaloacetate -> ADP + CO2 + Phosphoenolpyruvate  (cytosol)
   Genes: 889214.3.1220_20.peg

11. fumarate reductase, EC 1.3.99.1
   Fumarate + Menaquinol 8 -> Menaquinone 8 + Succinate  (cytosol)
   Genes: (WP_002858522.1 or CJE3_RS00670 or CJE3_RS01645) or unknown genes and WP_002854193.1 and unknown genes or ((WP_002858522.1 or CJE3_RS01645 or CJE3_RS00670) and (CJE3_RS00675 or CJE3_RS01640))

12. Malate dehydrogenase (menaquinone 8 as acceptor), EC 1.1.5.4
   L-malate + Menaquinone 8 -> Menaquinol 8 + Oxaloacetate  (cytosol)
   Genes: 889214.3.1351_40.peg

13. succinate dehydrogenase, EC 1.3.5.2
   FAD + Succinate <-> FADH2 + Fumarate  (cytosol)
   Genes: ((WP_002858522.1 or CJE3_RS01645 or CJE3_RS00670) and (CJE3_RS01640 or CJE3_RS00675) and unknown gene) or WP_002854193.1

14. fumarate reductase, EC 1.3.99.1
   Fumarate + Ubiquinol-8 -> Ubiquinone-8 + Succinate  (cytosol)

15. succinate dehydrogenase (irreversible), EC 1.3.5.2
   Ubiquinone-8 + Succinate -> Fumarate + Ubiquinol-8  (cytosol)

16. Fumarase, EC 4.2.1.2
   Fumarate + H2O <-> L-malate  (cytosol)
   Genes: 889214.3.1177_36.peg or 889214.3.311_36.peg

17. (S)-Malate:FAD oxidoreductase, irreversible
   FAD + L-malate -> FADH2 + Oxaloacetate  (cytosol)
   Genes: CJE3_RS01725 or WP_002854402.1

18. Malate dehydrogenase (ubiquinone 8 as acceptor), EC 1.1.5.4
   L-malate + Ubiquinone-8 -> Oxaloacetate + Ubiquinol-8  (cytosol)
   Genes: 889214.3.1351_40.peg

19. succinyl-CoA synthetase (ADP-forming), EC 6.2.1.5
   ATP + CoA + Succinate <-> ADP + phosphate + Succinyl-CoA  (cytosol)
   Genes: 889214.3.876_21.peg or 889214.3.877_20.peg